Plant polysaccharide degradation in Enterococcus faecium D344SRF
Subsystem of AGORA2 Enterococcus faecium D344SRF, a genome-scale metabolic model of Enterococcus faecium D344SRF, version 2.01. It holds 12 reactions and 20 genes.

- Apigenin 7-O-beta-D-glucoside + UDP-apiose ⇌ Apigenin 7-O-[beta-D-apiosyl-(1->2)-beta-D-glucoside] + H+ + UDP in the cytosol. UDP-apiose:apigenin 7-O-beta-D-glucoside 2-O-beta-D-apiofuranosyltransferase, encoded by EDAG_RS09575.
- Arabinotriose + 2 H2O → 3 L-arabinose in the extracellular space. arabinotriose arabinosidase (EC 3.2.1.55), encoded by (EDAG_RS11260 or WP_002298344.1 or WP_002298339.1 or EDAG_RS11235 or WP_002297693.1) or EDAG_RS09510.
- L-arabinose + ATP ⇌ ADP + beta-L-Arabinose 1-phosphate in the cytosol. ATP:L-arabinose 1-phosphotransferase, encoded by WP_002298315.1 or EDAG_RS09625.
- Digalacturonate + H2O ⇌ 2 D-Galacturonate in the cytosol. Digalacturonate hydrolase, encoded by EDAG_RS11570 or WP_002294685.1.
- H2O + Melibiose → D-Galactose + D-glucose in the cytosol. a-galactosidase (melibiose) (EC 3.2.1.22), encoded by (E6A31_RS07485 or EDAG_RS12640) or (WP_002296810.1 or WP_002296814.1).
- H2O + Stachyose ⇌ D-Galactose + Raffinose in the cytosol. a-galactosidase (stachyose) (EC 3.2.1.22), encoded by (EDAG_RS12640 or E6A31_RS07485) or (WP_002296814.1 or WP_002296810.1).
- H2O + Raffinose → D-Galactose + Sucrose in the cytosol. Raffinose galactohydrolase (EC 3.2.1.22), encoded by (EDAG_RS12640 or E6A31_RS07485) or (WP_002296810.1 or WP_002296814.1).
- H2O + Sucrose → D-Fructose + D-glucose in the cytosol. sucrose hydrolyzing enzyme (EC 3.2.1.26), encoded by WP_002297738.1 or EDAG_RS16405.
- 2 H2O + Kestose (2 fru, 1 glc inulin-type fructo-oligosaccharide) → 2 D-Fructose + D-glucose in the extracellular space. Beta-2-1 fructan degradation, extracellular (EC 3.2.1.65), no gene assigned.
- 4 H2O + Kestopentaose (4 fru, 1 glc inulin-type fructo-oligosaccharide) → 4 D-Fructose + D-glucose in the extracellular space. Beta-2-1 fructan degradation, extracellular (EC 3.2.1.65), no gene assigned.
- 3 H2O + Kestotetraose (3 fru, 1 glc inulin-type fructo-oligosaccharide) → 3 D-Fructose + D-glucose in the extracellular space. Beta-2-1 fructan degradation, extracellular (EC 3.2.1.65), no gene assigned.
- Benzaldehyde cyanohydrin + Vicianose ⇌ H2O + (R)-Vicianin in the cytosol. Vicianin hydrolase, encoded by EDAG_RS19175 or WP_002341504.1 or EDAG_RS19170.